KBase model GCF_001051995.2: Nicotinate and nicotinamide metabolism
Organism: Thauera humireducens
11 reactions and 12 genes.
The model file names no subsystems; reactions are grouped by the subsystem or pathway that their identifiers have in BiGG, VMH, KEGG or MetaCyc, so a group may be only a fragment of its pathway.

reaction | equation | compartment | EC | gene rule | PMID
Nicotinamide ribonucleotide phosphohydrolase | H2O + Nicotinamide ribonucleotide → Phosphate + N-Ribosylnicotinamide | cytosol | 3.1.3.5 | AC731_RS05465 | -
NADPH:NAD+ oxidoreductase (B-specific) | NAD + NADPH ⇌ NADH + NADP | cytosol | 1.6.1.1, 1.6.1.2, 1.6.1.3 | (AC731_RS08015 and AC731_RS08010 and AC731_RS19125) or (AC731_RS19130 and AC731_RS08005) | -
ATP:NAD+ 2'-phosphotransferase | ATP + NAD ⇌ NADP + ADP + H+ | cytosol | 2.7.1.23 | AC731_RS01990 | -
L-aspartate:oxygen oxidoreductase | O2 + L-Aspartate → H2O2 + H+ + Iminoaspartate | cytosol | 1.4.3.16 | AC731_RS06775 | -
glycerone phosphate:iminosuccinate alkyltransferase (cyclizing) | Glycerone-phosphate + Iminoaspartate → 2 H2O + Phosphate + Quinolinate | cytosol | 2.5.1.72 | AC731_RS12470 | -
Nicotinate-nucleotide:pyrophosphate phosphoribosyltransferase (carboxylating) | H+ + PRPP + Quinolinate → CO2 + PPi + Nicotinate ribonucleotide | cytosol | 2.4.2.19 | AC731_RS06110 | -
Nicotinate D-ribonucleotide phosphohydrolase | H2O + Nicotinate ribonucleotide → Phosphate + Nicotinate D-ribonucleoside | cytosol | 3.1.3.5 | AC731_RS05465 | -
ATP:nicotinamide-nucleotide adenylyltransferase | ATP + Nicotinate ribonucleotide ⇌ PPi + Deamido-NAD | cytosol | 2.7.7.1, 2.7.7.18 | AC731_RS13275 | -
Deamido-NAD+:L-glutamine amido-ligase (AMP-forming) | H2O + ATP + L-Glutamine + Deamido-NAD → NAD + PPi + AMP + L-Glutamate + 2 H+ | cytosol | 6.3.5.1 | AC731_RS02180 | -
deamido-NAD+:ammonia ligase (AMP-forming) | ATP + NH3 + Deamido-NAD → NAD + PPi + AMP + 2 H+ | cytosol | 6.3.1.5, 6.3.5.1 | AC731_RS02180 | -
Nicotinate D-ribonucleotide:diphosphate phosphoribosyltransferase | PRPP + Niacin → PPi + Nicotinate ribonucleotide | cytosol | 2.4.2.11 | - | -

Genes: AC731_RS12470, AC731_RS05465, AC731_RS02180, AC731_RS06110, AC731_RS13275, AC731_RS08015, AC731_RS08010, AC731_RS19125, AC731_RS19130, AC731_RS08005, AC731_RS01990, AC731_RS06775